C4 photosynthetic carbon assimilation cycle, PEPCK type in Opitutus sp. GAS368
Subsystem of Opitutus_sp_GAS368 (AuReMe/HoloInteract), a genome-scale metabolic model of Opitutus sp. GAS368. It holds 3 reactions and 3 genes.

1. pyruvate, phosphate dikinase (PYRUVATEORTHOPHOSPHATE-DIKINASE-RXN)
   pyruvate + phosphate + ATP <=> H+ + phosphoenolpyruvate + AMP + diphosphate  (cytosol)
   Genes: BLU29_RS03720

2. phosphoenolpyruvate carboxylase (PEPCARBOX-RXN)
   phosphoenolpyruvate + hydrogencarbonate => phosphate + oxaloacetate  (cytosol)
   Genes: BLU29_RS15180

3. carbonate dehydratase (RXN0-5224)
   hydrogencarbonate + H+ <=> CO2 + H2O  (cytosol)
   Genes: BLU29_RS01460

Genes: BLU29_RS15180, BLU29_RS03720, BLU29_RS01460